Cardiolipin Biosynthesis CL(i-12:0/i-12:0/19:0/i-19:0) (SMP0431118)

Organism: Mus musculus
Category: Metabolite Pathway / Metabolic

Reactions among these elements
1. Dihydroxyacetone phosphate + NADH => Glycerol 3-phosphate + NAD; catalyst: Glycerol-3-phosphate dehydrogenase [NAD(+)], cytoplasmic (Gpd1)
2. Isododecanoyl-CoA + Glycerol 3-phosphate => Coenzyme A + LysoPA(i-12:0/0:0); catalyst: Glycerol-3-phosphate acyltransferase
3. LysoPA(i-12:0/0:0) + Isododecanoyl-CoA => PA(i-12:0/i-12:0) + Coenzyme A; catalyst: 1-Acyl-sn-glycerol-3-phosphate acyltransferase epsilon
4. Cytidine triphosphate + PA(i-12:0/i-12:0) => Pyrophosphate + CDP-DG(i-12:0/i-12:0); catalyst: Phosphatidate cytidylyltransferase 2
5. CDP-DG(i-12:0/i-12:0) + Glycerol 3-phosphate => PGP(i-12:0/i-12:0) + Cytidine monophosphate; catalyst: CDP-diacylglycerol--glycerol-3-phosphate 3-phosphatidyltransferase, mitochondrial

Proteins
Glycerol-3-phosphate dehydrogenase [NAD(+)], cytoplasmic (Gpd1, P13707); Glycerol-3-phosphate dehydrogenase [NAD(+)], cytoplasmic (Gpd1, Q5DTS5); 1-Acyl-sn-glycerol-3-phosphate acyltransferase epsilon (Agpat5, Q9D1E8); 1-acyl-sn-glycerol-3-phosphate acyltransferase epsilon (Agpat5, Q8CGN6); Phosphatidate cytidylyltransferase 2 (Cds2, Q99L43); Phosphatidate cytidylyltransferase 2 (Cds2, Q6NSU1); CDP-diacylglycerol--glycerol-3-phosphate 3-phosphatidyltransferase, mitochondrial (Pgs1, Q8BHF7); CDP-diacylglycerol--glycerol-3-phosphate 3-phosphatidyltransferase, mitochondrial (Pgs1, Q8R4R7); Phosphatidylglycerophosphatase and protein-tyrosine phosphatase 1 (Ptpmt1, Q66GT5); Phosphatidylglycerophosphatase and protein-tyrosine phosphatase 1 (Ptpmt1, Q9D622); Glycerol-3-phosphate acyltransferase; Cardiolipin synthase

Genes in the diagram
Gpam, Crls1

Metabolites
CDP-DG(i-12:0/i-12:0); Coenzyme A; Cytidine monophosphate; Cytidine triphosphate; Dihydroxyacetone phosphate; Glycerol 3-phosphate; Hydrogen Ion; Isododecanoyl-CoA; LysoPA(i-12:0/0:0); NAD; NADH; PA(i-12:0/i-12:0); PG(16:0/16:0); PGP(i-12:0/i-12:0); Phosphate; Pyrophosphate; Water

Description
Cardiolipin (CL) is an important component of the inner mitochondrial membrane where it constitutes about 20% of the total lipid composition. It is essential for the optimal function of numerous enzymes that are involved in mitochondrial energy metabolism (Wikipedia). Cardiolipin biosynthesis occurs mainly in the mitochondria, but there also exists an alternative synthesis route for CDP-diacylglycerol that takes place in the endoplasmic reticulum. This second route may supplement this pathway. All membrane-localized enzymes are coloured dark green in the image. First, dihydroxyacetone phosphate (or glycerone phosphate) from glycolysis is used by the cytosolic enzyme glycerol-3-phosphate dehydrogenase [NAD(+)] to synthesize sn-glycerol 3-phosphate. Second, the mitochondrial outer membrane enzyme glycerol-3-phosphate acyltransferase esterifies an acyl-group to the sn-1 position of sn-glycerol 3-phosphate to form 1-acyl-sn-glycerol 3-phosphate (lysophosphatidic acid or LPA). Third, the enzyme 1-acyl-sn-glycerol-3-phosphate acyltransferase converts LPA into phosphatidic acid (PA or 1,2-diacyl-sn-glycerol 3-phosphate) by esterifying an acyl-group to the sn-2 position of the glycerol backbone. PA is then transferred to the inner mitochondrial membrane to continue cardiolipin synthesis. Fourth, magnesium-dependent phosphatidate cytidylyltransferase catalyzes the conversion of PA into CDP-diacylglycerol. Fifth, CDP-diacylglycerol--glycerol-3-phosphate 3-phosphatidyltransferase synthesizes phosphatidylglycerophosphate (PGP). Sixth, phosphatidylglycerophosphatase and protein-tyrosine phosphatase dephosphorylates PGP to form phosphatidylglycerol (PG). Last, cardiolipin synthase catalyzes the synthesis of cardiolipin by transferring a phosphatidyl group from a second CDP-diacylglycerol to PG. It requires a divalent metal cation cofactor.

References
PMID 3027100, PMID 3755721, PMID 3015943, PMID 1721057, PMID 16682971, PMID 16141072